Pathway: Glycerolipid metabolism - Arthrobacter sp. MN05-02
KEGG pathway artm00561
Organism: Arthrobacter sp. MN05-02 (Prokaryotes > Bacteria > Actinomycetota > Arthrobacter)
The steps and any description are KEGG's general ones. This genome's genes are matched to them by orthology.
Only part of this genome's gene assignments is listed here.
Class: Metabolism > Lipid metabolism

## Reactions
  Glycerol => sn-Glycerol 3-phosphate. ATP + Glycerol <=> ADP + sn-Glycerol 3-phosphate (R00847, EC 2.7.1.30). Catalysed by glycerol kinase: glpK (MN0502_17880).
  Glycerone => Glycerone phosphate. Phosphoenolpyruvate + Glycerone <=> Pyruvate + Glycerone phosphate (R01012, EC 2.7.1.121). Catalysed by phosphoenolpyruvate---glycerone phosphotransferase subunit DhaL: MN0502_07610.
  D-Glycerate => 2-Phospho-D-glycerate. D-Glycerate + ATP <=> 2-Phospho-D-glycerate + ADP (R08572, EC 2.7.1.165). Catalysed by glycerate 2-kinase: MN0502_00660, MN0502_15280.
  Glycerol <=> D-Glyceraldehyde. Glycerol + NADP+ <=> D-Glyceraldehyde + NADPH + H+ (R01041, EC 1.1.1.2). Catalysed by alcohol dehydrogenase (NADP+): adh (MN0502_17150).
